A KEGG organism pathway
Organism: Geobacter sp. M21 (Prokaryotes > Bacteria > Thermodesulfobacteriota > Geobacter) (part 3 of 7)
Derived from the reference map by orthology, which does not show that the pathway is active here.

Reaction sequence 34
Step 3: Phosphatidylserine <=> Phosphatidylethanolamine. Phosphatidylserine <=> Phosphatidylethanolamine + CO2 (R02055, EC 4.1.1.65). Catalysed by phosphatidylserine decarboxylase: GM21_1497.

Reaction sequence 35
Step 1: Carbamoyl phosphate + L-Ornithine <=> L-Citrulline. Carbamoyl phosphate + L-Ornithine <=> Orthophosphate + L-Citrulline (R01398, EC 2.1.3.3). Catalysed by ornithine carbamoyltransferase: GM21_3742.
Step 2: L-Citrulline + L-Aspartate <=> N-(L-Arginino)succinate. ATP + L-Citrulline + L-Aspartate <=> AMP + Diphosphate + N-(L-Arginino)succinate (R01954, EC 6.3.4.5). Catalysed by argininosuccinate synthase: GM21_3745.
Step 3: N-(L-Arginino)succinate <=> L-Arginine + Fumarate. N-(L-Arginino)succinate <=> Fumarate + L-Arginine (R01086, EC 4.3.2.1). Catalysed by argininosuccinate lyase: GM21_3748.

Reaction sequence 36
Step 1: GDP-mannose <=> GDP-4-dehydro-6-deoxy-D-mannose. Reaction R00888 (GM21_2591, GM21_2604, GM21_3149), as in step 4 of reaction sequence 22.
Step 2: GDP-4-dehydro-6-deoxy-D-mannose <=> GDP-6-deoxy-D-mannose. GDP-6-deoxy-D-mannose + NAD+ <=> GDP-4-dehydro-6-deoxy-D-mannose + NADH + H+ (R03397, EC 1.1.1.281). Catalysed by GDP-4-dehydro-6-deoxy-D-mannose reductase: GM21_3399. Alternatively: GDP-6-deoxy-D-mannose + NADP+ <=> GDP-4-dehydro-6-deoxy-D-mannose + NADPH + H+ (R03399, EC 1.1.1.281). Catalysed by GDP-4-dehydro-6-deoxy-D-mannose reductase: GM21_3399.

Reaction sequence 37
Step 1: L-Serine <=> O-Acetyl-L-serine. L-Serine + Acetyl-CoA <=> O-Acetyl-L-serine + CoA (R00586, EC 2.3.1.30). Catalysed by serine O-acetyltransferase: GM21_2468, GM21_2569.
Step 2: O-Acetyl-L-serine + Hydrogen sulfide <=> L-Cysteine. O-Acetyl-L-serine + Hydrogen sulfide <=> L-Cysteine + Acetate (R00897, EC 2.5.1.47). Catalysed by cysteine synthase: GM21_2237.

Reaction sequence 38
Step 1: alpha-D-Galactose <=> alpha-D-Galactose 1-phosphate. ATP + alpha-D-Galactose <=> ADP + alpha-D-Galactose 1-phosphate (R01092, EC 2.7.1.6). Catalysed by galactokinase: GM21_4110.
Step 2: alpha-D-Galactose 1-phosphate <=> UDP-alpha-D-galactose. UDP-glucose + alpha-D-Galactose 1-phosphate <=> D-Glucose 1-phosphate + UDP-alpha-D-galactose (R00955, EC 2.7.7.12). Catalysed by UDPglucose--hexose-1-phosphate uridylyltransferase: GM21_4108.

Reaction sequence 39
Step 1: Acetyl-CoA <=> Acetyl phosphate. Acetyl-CoA + Orthophosphate <=> CoA + Acetyl phosphate (R00230, EC 2.3.1.8). Catalysed by phosphate acetyltransferase: GM21_1947; phosphate acetyltransferase: GM21_3278.
Step 2: Acetyl phosphate <=> Acetate. ATP + Acetate <=> ADP + Acetyl phosphate (R00315, EC 2.7.2.1). Catalysed by acetate kinase: GM21_0328, GM21_1946.

Reaction sequence 40
Step 1: (S)-Malate <=> Pyruvate + CO2. (S)-Malate + NADP+ <=> Pyruvate + CO2 + NADPH + H+ (R00216, EC 1.1.1.40). Catalysed by malate dehydrogenase (oxaloacetate-decarboxylating)(NADP+): GM21_2321, GM21_2798, GM21_2959.
Step 2: Pyruvate <=> Phosphoenolpyruvate. ATP + Pyruvate + Orthophosphate <=> AMP + Phosphoenolpyruvate + Diphosphate (R00206, EC 2.7.9.1). Catalysed by pyruvate, orthophosphate dikinase: GM21_0657.

Reaction sequence 41
Step 1: L-Proline <=> (S)-1-Pyrroline-5-carboxylate. L-Proline + Quinone <=> (S)-1-Pyrroline-5-carboxylate + Hydroquinone (R01253, EC 1.5.5.2). Catalysed by RHH-type transcriptional regulator, proline utilization regulon repressor / proline dehydrogenase / delta 1-pyrroline-5-carboxylate dehydrogenase: GM21_1806.
Step 2: (S)-1-Pyrroline-5-carboxylate <=> L-Glutamate 5-semialdehyde. L-Glutamate 5-semialdehyde <=> (S)-1-Pyrroline-5-carboxylate + H2O (R03314). Non-enzymatic.
Step 3: L-Glutamate 5-semialdehyde <=> L-Glutamate. L-Glutamate 5-semialdehyde + NADP+ + H2O <=> L-Glutamate + NADPH + H+ (R13148, EC 1.2.1.88). Catalysed by RHH-type transcriptional regulator, proline utilization regulon repressor / proline dehydrogenase / delta 1-pyrroline-5-carboxylate dehydrogenase: GM21_1806.

Reaction sequence 42
Step 1: UDP-glucose <=> UDP-glucuronate. UDP-glucose + H2O + 2 NAD+ <=> UDP-glucuronate + 2 NADH + 2 H+ (R00286, EC 1.1.1.22). Catalysed by UDPglucose 6-dehydrogenase: GM21_1936.
Step 2: UDP-glucuronate <=> UDP-D-galacturonate (R01385, EC 5.1.3.6). Catalysed by UDP-glucuronate 4-epimerase: GM21_3403.

Reaction sequence 43
Step 1: UDP-glucose <=> UDP-alpha-D-galactose (R00291, EC 5.1.3.2). Catalysed by UDP-glucose 4-epimerase: GM21_1048.
Step 2: UDP-alpha-D-galactose <=> UDP-alpha-D-galactofuranose (R00505, EC 5.4.99.9). Catalysed by UDP-galactopyranose mutase: GM21_4106.

Reaction sequence 44 (genes listed for only part of it)
Step 1: Acetyl-CoA <=> Pyruvate. Reaction R01196 (GM21_1175, GM21_1327, GM21_1176, GM21_1328, GM21_0192, GM21_4125), as in the alternative to steps 1-3 of reaction sequence 29. Alternatively: Reaction R10866 (GM21_0192, GM21_4125), as in the alternative to steps 1-3 of reaction sequence 29.
Step 2: Pyruvate <=> Phosphoenolpyruvate. Reaction R00206 (GM21_0657), as in step 2 of reaction sequence 40.
Step 3: Phosphoenolpyruvate <=> Oxaloacetate. Orthophosphate + Oxaloacetate <=> H2O + Phosphoenolpyruvate + CO2 (R00345, EC 4.1.1.31). Catalysed by phosphoenolpyruvate carboxylase: GM21_0209.
- Alternative to steps 2-3: Pyruvate <=> Oxaloacetate. ATP + Pyruvate + HCO3- <=> ADP + Orthophosphate + Oxaloacetate (R00344, EC 6.4.1.1). Catalysed by pyruvate carboxylase: GM21_0258.
Step 4: Oxaloacetate <=> (S)-Malate. Reaction R00342 (GM21_1325), as in step 10 of reaction sequence 2.
Step 5: (S)-Malate <=> Fumarate. Reaction R01082 (GM21_3371), as in step 9 of reaction sequence 2.
Step 6: Fumarate <=> Succinate. Reaction R02164 (GM21_0913, GM21_0914, GM21_0912), as in step 8 of reaction sequence 2.
Step 7: Succinate <=> Succinyl-CoA. Reaction R00405 (GM21_0244, GM21_1041, GM21_2788, GM21_0245, GM21_1040, GM21_2789), as in step 7 of reaction sequence 2.
Step 8: Succinyl-CoA <=> 2-Oxoglutarate. Reaction R01197 (GM21_1175, GM21_1327, GM21_1176, GM21_1328, GM21_1174, GM21_1326, GM21_1177, GM21_1329), as in the alternative to steps 4-5 of reaction sequence 2.
Step 9: 2-Oxoglutarate <=> Isocitrate. Reaction R00267 (GM21_1324), as in step 3 of reaction sequence 2.
Step 10: Isocitrate <=> cis-Aconitate. Reaction R01900 (GM21_1966, GM21_2050, GM21_2989), as in step 2 of reaction sequence 2.
Step 11: cis-Aconitate <=> Citrate. Reaction R01325 (GM21_1966, GM21_2050, GM21_2989), as in step 2 of reaction sequence 2.
Step 12: Citrate <=> (3S)-Citryl-CoA. Reaction R01322. No gene is listed for this step.
Step 13: (3S)-Citryl-CoA <=> Oxaloacetate + Acetyl-CoA. Reaction R00354. No gene is listed for this step.

Reaction sequence 45 (genes listed for only part of it)
Step 1: 5-Phospho-alpha-D-ribose 1-diphosphate + L-Glutamine <=> 5-Phosphoribosylamine. 5-Phosphoribosylamine + Diphosphate + L-Glutamate <=> L-Glutamine + 5-Phospho-alpha-D-ribose 1-diphosphate + H2O (R01072, EC 2.4.2.14). Catalysed by amidophosphoribosyltransferase: GM21_1891.
Step 2: 5-Phosphoribosylamine <=> 5'-Phosphoribosylglycinamide. ATP + 5-Phosphoribosylamine + Glycine <=> ADP + Orthophosphate + 5'-Phosphoribosylglycinamide (R04144, EC 6.3.4.13). Catalysed by phosphoribosylamine---glycine ligase: GM21_3523.
Step 3: 5'-Phosphoribosylglycinamide <=> 5'-Phosphoribosyl-N-formylglycinamide. 10-Formyltetrahydrofolate + 5'-Phosphoribosylglycinamide <=> Tetrahydrofolate + 5'-Phosphoribosyl-N-formylglycinamide (R04325, EC 2.1.2.2). Catalysed by phosphoribosylglycinamide formyltransferase 1: GM21_1816. Alternatively: Formate + ATP + 5'-Phosphoribosylglycinamide <=> ADP + Orthophosphate + 5'-Phosphoribosyl-N-formylglycinamide (R06974, EC 6.3.1.21). Catalysed by phosphoribosylglycinamide formyltransferase 2: GM21_0143.
Step 4: 5'-Phosphoribosyl-N-formylglycinamide <=> 2-(Formamido)-N1-(5'-phosphoribosyl)acetamidine. ATP + 5'-Phosphoribosyl-N-formylglycinamide + L-Glutamine + H2O <=> ADP + Orthophosphate + 2-(Formamido)-N1-(5'-phosphoribosyl)acetamidine + L-Glutamate (R04463, EC 6.3.5.3). Catalysed by phosphoribosylformylglycinamidine synthase subunit PurQ / glutaminase: GM21_1890; phosphoribosylformylglycinamidine synthase subunit PurSL: GM21_1889.
Step 5: 2-(Formamido)-N1-(5'-phosphoribosyl)acetamidine <=> Aminoimidazole ribotide. ATP + 2-(Formamido)-N1-(5'-phosphoribosyl)acetamidine <=> ADP + Orthophosphate + Aminoimidazole ribotide (R04208, EC 6.3.3.1). Catalysed by phosphoribosylformylglycinamidine cyclo-ligase: GM21_1817.
Step 6: Aminoimidazole ribotide <=> 5-Carboxyamino-1-(5-phospho-D-ribosyl)imidazole. Reaction R07404. No gene is listed for this step.
Step 7: 5-Carboxyamino-1-(5-phospho-D-ribosyl)imidazole <=> 1-(5-Phospho-D-ribosyl)-5-amino-4-imidazolecarboxylate (R07405, EC 5.4.99.18). Catalysed by 5-(carboxyamino)imidazole ribonucleotide mutase: GM21_3522.
Step 8: 1-(5-Phospho-D-ribosyl)-5-amino-4-imidazolecarboxylate <=> 1-(5'-Phosphoribosyl)-5-amino-4-(N-succinocarboxamide)-imidazole. ATP + 1-(5-Phospho-D-ribosyl)-5-amino-4-imidazolecarboxylate + L-Aspartate <=> ADP + Orthophosphate + 1-(5'-Phosphoribosyl)-5-amino-4-(N-succinocarboxamide)-imidazole (R04591, EC 6.3.2.6). Catalysed by phosphoribosylaminoimidazole-succinocarboxamide synthase: GM21_1708.
Step 9: 1-(5'-Phosphoribosyl)-5-amino-4-(N-succinocarboxamide)-imidazole <=> 1-(5'-Phosphoribosyl)-5-amino-4-imidazolecarboxamide. 1-(5'-Phosphoribosyl)-5-amino-4-(N-succinocarboxamide)-imidazole <=> Fumarate + 1-(5'-Phosphoribosyl)-5-amino-4-imidazolecarboxamide (R04559, EC 4.3.2.2). Catalysed by adenylosuccinate lyase: GM21_1887.
Step 10: 1-(5'-Phosphoribosyl)-5-amino-4-imidazolecarboxamide <=> 1-(5'-Phosphoribosyl)-5-formamido-4-imidazolecarboxamide. 10-Formyltetrahydrofolate + 1-(5'-Phosphoribosyl)-5-amino-4-imidazolecarboxamide <=> Tetrahydrofolate + 1-(5'-Phosphoribosyl)-5-formamido-4-imidazolecarboxamide (R04560, EC 2.1.2.3). Catalysed by phosphoribosylaminoimidazolecarboxamide formyltransferase / IMP cyclohydrolase: GM21_3524.
Step 11: 1-(5'-Phosphoribosyl)-5-formamido-4-imidazolecarboxamide <=> IMP. IMP + H2O <=> 1-(5'-Phosphoribosyl)-5-formamido-4-imidazolecarboxamide (R01127, EC 3.5.4.10). Catalysed by phosphoribosylaminoimidazolecarboxamide formyltransferase / IMP cyclohydrolase: GM21_3524.

Reaction sequence 46 (genes listed for only part of it)
Step 1: GTP <=> Formamidopyrimidine nucleoside triphosphate. GTP + H2O <=> Formamidopyrimidine nucleoside triphosphate (R00428, EC 3.5.4.16). Catalysed by GTP cyclohydrolase IB: GM21_3787.
Step 2: Formamidopyrimidine nucleoside triphosphate <=> 2,5-Diaminopyrimidine nucleoside triphosphate. Formamidopyrimidine nucleoside triphosphate + H2O <=> 2,5-Diaminopyrimidine nucleoside triphosphate + Formate (R05046, EC 3.5.4.16). Catalysed by GTP cyclohydrolase IB: GM21_3787.
Step 3: 2,5-Diaminopyrimidine nucleoside triphosphate <=> 2,5-Diamino-6-(5'-triphosphoryl-3',4'-trihydroxy-2'-oxopentyl)-amino-4-oxopyrimidine (R05048, EC 3.5.4.16). Catalysed by GTP cyclohydrolase IB: GM21_3787.
Step 4: 2,5-Diamino-6-(5'-triphosphoryl-3',4'-trihydroxy-2'-oxopentyl)-amino-4-oxopyrimidine <=> 7,8-Dihydroneopterin 3'-triphosphate. 7,8-Dihydroneopterin 3'-triphosphate + H2O <=> 2,5-Diamino-6-(5'-triphosphoryl-3',4'-trihydroxy-2'-oxopentyl)-amino-4-oxopyrimidine (R04639, EC 3.5.4.16). Catalysed by GTP cyclohydrolase IB: GM21_3787.
Step 5: 7,8-Dihydroneopterin 3'-triphosphate <=> Dihydroneopterin phosphate. Reaction R04638. No gene is listed for this step.
Step 6: Dihydroneopterin phosphate <=> 7,8-Dihydroneopterin. Reaction R04621. No gene is listed for this step.
Step 7: 7,8-Dihydroneopterin <=> 6-(Hydroxymethyl)-7,8-dihydropterin. Reaction R03504. No gene is listed for this step.
Step 8: 6-(Hydroxymethyl)-7,8-dihydropterin <=> 6-Hydroxymethyl-7,8-dihydropterin diphosphate. ATP + 6-(Hydroxymethyl)-7,8-dihydropterin <=> AMP + 6-Hydroxymethyl-7,8-dihydropterin diphosphate (R03503, EC 2.7.6.3). Catalysed by 2-amino-4-hydroxy-6-hydroxymethyldihydropteridine diphosphokinase: GM21_0622.
Step 9: From the product of step 7: 6-(Hydroxymethyl)-7,8-dihydropterin <=> Dihydropteroate. 6-(Hydroxymethyl)-7,8-dihydropterin + 4-Aminobenzoate <=> Dihydropteroate + H2O (R03066, EC 2.5.1.15). Catalysed by dihydropteroate synthase: GM21_1596.
Step 10: From the product of step 8: 6-Hydroxymethyl-7,8-dihydropterin diphosphate <=> Dihydropteroate. 6-Hydroxymethyl-7,8-dihydropterin diphosphate + 4-Aminobenzoate <=> Diphosphate + Dihydropteroate (R03067, EC 2.5.1.15). Catalysed by dihydropteroate synthase: GM21_1596.
Step 11: Dihydropteroate <=> Dihydrofolate. ATP + Dihydropteroate + L-Glutamate <=> ADP + Orthophosphate + Dihydrofolate (R02237, EC 6.3.2.12, 6.3.2.17). Catalysed by dihydrofolate synthase / folylpolyglutamate synthase: GM21_0897.
Step 12: Dihydrofolate <=> Tetrahydrofolate. Tetrahydrofolate + NAD+ <=> Dihydrofolate + NADH + H+ (R00936, EC 1.5.1.3). Catalysed by dihydrofolate reductase: GM21_1411. Alternatively: Tetrahydrofolate + NADP+ <=> Dihydrofolate + NADPH + H+ (R00939, EC 1.5.1.3). Catalysed by dihydrofolate reductase: GM21_1411.

Reaction sequence 47 (genes listed for only part of it)
Step 1: Uroporphyrinogen III <=> Precorrin 2. Reaction R03194 (GM21_0409), as in step 6 of reaction sequence 10.
Step 2: Precorrin 2 <=> Sirohydrochlorin. Reaction R03947 (GM21_0405), as in step 7 of reaction sequence 10.
Step 3: Sirohydrochlorin <=> Cobalt-sirohydrochlorin. Reaction R05807. No gene is listed for this step.
Step 4: Cobalt-sirohydrochlorin <=> Cobalt-factor III. Cobalt-sirohydrochlorin + S-Adenosyl-L-methionine <=> Cobalt-factor III + S-Adenosyl-L-homocysteine (R05808, EC 2.1.1.151). Catalysed by precorrin-2/cobalt-factor-2 C20-methyltransferase: GM21_3608.
Step 5: Cobalt-factor III <=> Cobalt-precorrin 4. Reaction R11580. No gene is listed for this step.
Step 6: Cobalt-precorrin 4 <=> Cobalt-precorrin 5A. Cobalt-precorrin 4 + S-Adenosyl-L-methionine <=> Cobalt-precorrin 5A + S-Adenosyl-L-homocysteine (R05810, EC 2.1.1.271). Catalysed by precorrin-4/cobalt-precorrin-4 C11-methyltransferase: GM21_3607.
Step 7: Cobalt-precorrin 5A <=> Cobalt-precorrin 5B. Cobalt-precorrin 5A + H2O <=> Cobalt-precorrin 5B + Acetaldehyde (R07772, EC 3.7.1.12). Catalysed by cobalt-precorrin 5A hydrolase: GM21_3606.
Step 8: Cobalt-precorrin 5B <=> Cobalt-precorrin 6. Cobalt-precorrin 5B + S-Adenosyl-L-methionine <=> Cobalt-precorrin 6 + S-Adenosyl-L-homocysteine (R07773, EC 2.1.1.195). Catalysed by cobalt-precorrin-5B (C1)-methyltransferase: GM21_3610.
Step 9: Cobalt-precorrin 6 <=> Cobalt-dihydro-precorrin 6. Reaction R05812. No gene is listed for this step.
Step 10: Cobalt-dihydro-precorrin 6 <=> Cobalt-precorrin 7. Cobalt-dihydro-precorrin 6 + S-Adenosyl-L-methionine <=> Cobalt-precorrin 7 + S-Adenosyl-L-homocysteine + CO2 (R07774, EC 2.1.1.196). Catalysed by precorrin-6B C5,15-methyltransferase / cobalt-precorrin-6B C5,C15-methyltransferase: GM21_3609.
Step 11: Cobalt-precorrin 7 <=> Cobalt-precorrin 8. Cobalt-precorrin 7 + S-Adenosyl-L-methionine <=> Cobalt-precorrin 8 + S-Adenosyl-L-homocysteine (R07775, EC 2.1.1.289). Catalysed by precorrin-6B C5,15-methyltransferase / cobalt-precorrin-6B C5,C15-methyltransferase: GM21_3609.
Step 12: Cobalt-precorrin 8 <=> Cobyrinate (R05814, EC 5.4.99.60). Catalysed by precorrin-8X/cobalt-precorrin-8 methylmutase: GM21_3611.
Step 13: Cobyrinate <=> Cob(II)yrinate a,c diamide. Cobyrinate + 2 L-Glutamine + 2 ATP + 2 H2O <=> Cob(II)yrinate a,c diamide + 2 L-Glutamate + 2 ADP + 2 Orthophosphate (R05815, EC 6.3.5.11). Catalysed by cobyrinic acid a,c-diamide synthase: GM21_3894.

Reaction sequence 48 (genes listed for only part of it)
Step 1: 5-Phospho-alpha-D-ribose 1-diphosphate <=> 1-(5-Phospho-D-ribosyl)-ATP. 1-(5-Phospho-D-ribosyl)-ATP + Diphosphate <=> ATP + 5-Phospho-alpha-D-ribose 1-diphosphate (R01071, EC 2.4.2.17). Catalysed by ATP phosphoribosyltransferase: GM21_0740, GM21_3801; ATP phosphoribosyltransferase regulatory subunit: GM21_0566.
Step 2: 1-(5-Phospho-D-ribosyl)-ATP <=> Phosphoribosyl-AMP. 1-(5-Phospho-D-ribosyl)-ATP + H2O <=> Phosphoribosyl-AMP + Diphosphate (R04035, EC 3.6.1.31). Catalysed by phosphoribosyl-ATP pyrophosphohydrolase: GM21_3794.
Step 3: Phosphoribosyl-AMP <=> 5-(5-Phospho-D-ribosylaminoformimino)-1-(5-phosphoribosyl)-imidazole-4-carboxamide. Phosphoribosyl-AMP + H2O <=> 5-(5-Phospho-D-ribosylaminoformimino)-1-(5-phosphoribosyl)-imidazole-4-carboxamide (R04037, EC 3.5.4.19). Catalysed by phosphoribosyl-AMP cyclohydrolase: GM21_0739.
Step 4: 5-(5-Phospho-D-ribosylaminoformimino)-1-(5-phosphoribosyl)-imidazole-4-carboxamide <=> N-(5'-Phospho-D-1'-ribulosylformimino)-5-amino-1-(5''-phospho-D-ribosyl)-4-imidazolecarboxamide (R04640, EC 5.3.1.16). Catalysed by phosphoribosylformimino-5-aminoimidazole carboxamide ribotide isomerase: GM21_3796.
Step 5: N-(5'-Phospho-D-1'-ribulosylformimino)-5-amino-1-(5''-phospho-D-ribosyl)-4-imidazolecarboxamide <=> D-erythro-1-(Imidazol-4-yl)glycerol 3-phosphate. N-(5'-Phospho-D-1'-ribulosylformimino)-5-amino-1-(5''-phospho-D-ribosyl)-4-imidazolecarboxamide + L-Glutamine <=> D-erythro-1-(Imidazol-4-yl)glycerol 3-phosphate + 1-(5'-Phosphoribosyl)-5-amino-4-imidazolecarboxamide + L-Glutamate (R04558, EC 4.3.2.10). Catalysed by imidazole glycerol-phosphate synthase subunit HisF: GM21_3795; imidazole glycerol-phosphate synthase subunit HisH: GM21_3797.
Step 6: D-erythro-1-(Imidazol-4-yl)glycerol 3-phosphate <=> 3-(Imidazol-4-yl)-2-oxopropyl phosphate. D-erythro-1-(Imidazol-4-yl)glycerol 3-phosphate <=> 3-(Imidazol-4-yl)-2-oxopropyl phosphate + H2O (R03457, EC 4.2.1.19). Catalysed by imidazoleglycerol-phosphate dehydratase: GM21_3798.
Step 7: 3-(Imidazol-4-yl)-2-oxopropyl phosphate <=> L-Histidinol phosphate. L-Histidinol phosphate + 2-Oxoglutarate <=> 3-(Imidazol-4-yl)-2-oxopropyl phosphate + L-Glutamate (R03243, EC 2.6.1.9). Catalysed by histidinol-phosphate aminotransferase: GM21_0220.
Step 8: L-Histidinol phosphate <=> L-Histidinol. Reaction R03013. No gene is listed for this step.
Step 9: L-Histidinol <=> L-Histidinal. L-Histidinol + NAD+ <=> L-Histidinal + NADH + H+ (R03012, EC 1.1.1.23). Catalysed by histidinol dehydrogenase: GM21_3799.
Step 10: L-Histidinal <=> L-Histidine. L-Histidinal + H2O + NAD+ <=> L-Histidine + NADH + H+ (R01163, EC 1.1.1.23). Catalysed by histidinol dehydrogenase: GM21_3799.

Reaction sequence 49 (genes listed for only part of it)
Step 1: UDP-N-acetyl-alpha-D-glucosamine <=> UDP-3-O-(3-hydroxytetradecanoyl)-N-acetylglucosamine. (3R)-3-Hydroxytetradecanoyl-[acyl-carrier protein] + UDP-N-acetyl-alpha-D-glucosamine <=> Acyl-carrier protein + UDP-3-O-(3-hydroxytetradecanoyl)-N-acetylglucosamine (R04567, EC 2.3.1.129). Catalysed by UDP-N-acetylglucosamine acyltransferase: GM21_3417.
Step 2: UDP-3-O-(3-hydroxytetradecanoyl)-N-acetylglucosamine <=> UDP-3-O-(3-hydroxytetradecanoyl)-D-glucosamine. UDP-3-O-(3-hydroxytetradecanoyl)-N-acetylglucosamine + H2O <=> UDP-3-O-(3-hydroxytetradecanoyl)-D-glucosamine + Acetate (R04587, EC 3.5.1.108). Catalysed by UDP-3-O-[3-hydroxymyristoyl] N-acetylglucosamine deacetylase: GM21_3360.
Step 3: UDP-3-O-(3-hydroxytetradecanoyl)-D-glucosamine <=> UDP-2,3-bis(3-hydroxytetradecanoyl)glucosamine. UDP-3-O-(3-hydroxytetradecanoyl)-D-glucosamine + (3R)-3-Hydroxytetradecanoyl-[acyl-carrier protein] <=> UDP-2,3-bis(3-hydroxytetradecanoyl)glucosamine + Acyl-carrier protein (R04550, EC 2.3.1.191). Catalysed by UDP-3-O-[3-hydroxymyristoyl] glucosamine N-acyltransferase: GM21_3419.
Step 4: UDP-2,3-bis(3-hydroxytetradecanoyl)glucosamine <=> Lipid X. UDP-2,3-bis(3-hydroxytetradecanoyl)glucosamine + H2O <=> UMP + Lipid X (R04549, EC 3.6.1.54). Catalysed by UDP-2,3-diacylglucosamine hydrolase: GM21_0591.
Step 5: UDP-2,3-bis(3-hydroxytetradecanoyl)glucosamine + Lipid X <=> Lipid A disaccharide. UDP-2,3-bis(3-hydroxytetradecanoyl)glucosamine + Lipid X <=> UDP + Lipid A disaccharide (R04606, EC 2.4.1.182). Catalysed by lipid-A-disaccharide synthase: GM21_3416.
Step 6: Lipid A disaccharide <=> 2,3,2'3'-Tetrakis(3-hydroxytetradecanoyl)-D-glucosaminyl-1,6-beta-D-glucosamine 1,4'-bisphosphate. ATP + Lipid A disaccharide <=> ADP + 2,3,2'3'-Tetrakis(3-hydroxytetradecanoyl)-D-glucosaminyl-1,6-beta-D-glucosamine 1,4'-bisphosphate (R04657, EC 2.7.1.130). Catalysed by tetraacyldisaccharide 4'-kinase: GM21_3412.
Step 7: 2,3,2'3'-Tetrakis(3-hydroxytetradecanoyl)-D-glucosaminyl-1,6-beta-D-glucosamine 1,4'-bisphosphate <=> 3-Deoxy-D-manno-octulosonyl-lipid IV(A). 2,3,2'3'-Tetrakis(3-hydroxytetradecanoyl)-D-glucosaminyl-1,6-beta-D-glucosamine 1,4'-bisphosphate + CMP-3-deoxy-D-manno-octulosonate <=> 3-Deoxy-D-manno-octulosonyl-lipid IV(A) + CMP (R04658, EC 2.4.99.12). Catalysed by 3-deoxy-D-manno-octulosonic-acid transferase: GM21_3413.
Step 8: 3-Deoxy-D-manno-octulosonyl-lipid IV(A) <=> KDO2-lipid IVA. 3-Deoxy-D-manno-octulosonyl-lipid IV(A) + CMP-3-deoxy-D-manno-octulosonate <=> KDO2-lipid IVA + CMP (R05074, EC 2.4.99.13). Catalysed by 3-deoxy-D-manno-octulosonic-acid transferase: GM21_3413.
Step 9: KDO2-lipid IVA <=> Lauroyl-KDO2-lipid IV(A). Dodecanoyl-[acyl-carrier protein] + KDO2-lipid IVA <=> Lauroyl-KDO2-lipid IV(A) + Acyl-carrier protein (R05146, EC 2.3.1.241). Catalysed by Kdo2-lipid IVA lauroyltransferase/acyltransferase: GM21_0207, GM21_3414.
Step 10: Lauroyl-KDO2-lipid IV(A) <=> KDO2-lipid A. Reaction R05075. No gene is listed for this step.

Reaction sequence 50 (genes listed for only part of it)
Step 1: L-Glutamate <=> L-Glutamyl-tRNA(Glu). tRNA(Glu) + L-Glutamate + ATP <=> L-Glutamyl-tRNA(Glu) + Diphosphate + AMP (R05578, EC 6.1.1.17). Catalysed by glutamyl-tRNA synthetase: GM21_1944.
Step 2: L-Glutamyl-tRNA(Glu) <=> (S)-4-Amino-5-oxopentanoate. Reaction R04109 (GM21_0407), as in step 1 of reaction sequence 10.
Step 3: (S)-4-Amino-5-oxopentanoate <=> 5-Aminolevulinate. Reaction R02272 (GM21_4011), as in step 2 of reaction sequence 10.
Step 4: 5-Aminolevulinate <=> Porphobilinogen. Reaction R00036 (GM21_0410), as in step 3 of reaction sequence 10.
Step 5: Porphobilinogen <=> Hydroxymethylbilane. Reaction R00084 (GM21_0408), as in step 4 of reaction sequence 10.
Step 6: Hydroxymethylbilane <=> Uroporphyrinogen III. Reaction R03165 (GM21_0409), as in step 5 of reaction sequence 10.
Step 7: Uroporphyrinogen III <=> Coproporphyrinogen III. Uroporphyrinogen III <=> Coproporphyrinogen III + 4 CO2 (R03197, EC 4.1.1.37). Catalysed by uroporphyrinogen decarboxylase: GM21_0015.
Step 8: Coproporphyrinogen III <=> Protoporphyrinogen IX. Reaction R03220 or R06895. No gene is listed for this step.
Step 9: Protoporphyrinogen IX <=> Protoporphyrin. Protoporphyrinogen IX + 3 Oxygen <=> Protoporphyrin + 3 Hydrogen peroxide (R03222, EC 1.3.3.4). Catalysed by protoporphyrinogen/coproporphyrinogen III oxidase: GM21_0201.
Step 10: Protoporphyrin <=> Heme. Protoporphyrin + Fe2+ <=> Heme + 2 H+ (R00310, EC 4.98.1.1). Catalysed by protoporphyrin/coproporphyrin ferrochelatase: GM21_0038.

Reaction sequence 51 (genes listed for only part of it)
Step 1: GTP <=> 2,5-Diamino-6-(5-phospho-D-ribosylamino)pyrimidin-4(3H)-one. GTP + 4 H2O <=> Formate + 2,5-Diamino-6-(5-phospho-D-ribosylamino)pyrimidin-4(3H)-one + 2 Orthophosphate (R00425, EC 3.5.4.25). Catalysed by 3,4-dihydroxy 2-butanone 4-phosphate synthase / GTP cyclohydrolase II: GM21_1228, GM21_2782.
Step 2: 2,5-Diamino-6-(5-phospho-D-ribosylamino)pyrimidin-4(3H)-one <=> 5-Amino-6-(5'-phosphoribosylamino)uracil. 2,5-Diamino-6-(5-phospho-D-ribosylamino)pyrimidin-4(3H)-one + H2O <=> 5-Amino-6-(5'-phosphoribosylamino)uracil + Ammonia (R03459, EC 3.5.4.26). Catalysed by diaminohydroxyphosphoribosylaminopyrimidine deaminase / 5-amino-6-(5-phosphoribosylamino)uracil reductase: GM21_1226.
Step 3: 5-Amino-6-(5'-phosphoribosylamino)uracil <=> 5-Amino-6-(5'-phospho-D-ribitylamino)uracil. 5-Amino-6-(5'-phospho-D-ribitylamino)uracil + NADP+ <=> 5-Amino-6-(5'-phosphoribosylamino)uracil + NADPH + H+ (R03458, EC 1.1.1.193). Catalysed by diaminohydroxyphosphoribosylaminopyrimidine deaminase / 5-amino-6-(5-phosphoribosylamino)uracil reductase: GM21_1226.
Step 4: 5-Amino-6-(5'-phospho-D-ribitylamino)uracil <=> 5-Amino-6-(1-D-ribitylamino)uracil. Reaction R07280. No gene is listed for this step.
Step 5: New starting compound: D-Ribulose 5-phosphate <=> L-3,4-Dihydroxybutan-2-one 4-phosphate. D-Ribulose 5-phosphate <=> L-3,4-Dihydroxybutan-2-one 4-phosphate + Formate (R07281, EC 4.1.99.12). Catalysed by 3,4-dihydroxy 2-butanone 4-phosphate synthase / GTP cyclohydrolase II: GM21_1228, GM21_2782.
Step 6: 5-Amino-6-(1-D-ribitylamino)uracil + L-3,4-Dihydroxybutan-2-one 4-phosphate <=> 6,7-Dimethyl-8-(D-ribityl)lumazine. 5-Amino-6-(1-D-ribitylamino)uracil + L-3,4-Dihydroxybutan-2-one 4-phosphate <=> 6,7-Dimethyl-8-(D-ribityl)lumazine + 2 H2O + Orthophosphate (R04457, EC 2.5.1.78). Catalysed by 6,7-dimethyl-8-ribityllumazine synthase: GM21_1229.
Step 7: 6,7-Dimethyl-8-(D-ribityl)lumazine <=> Riboflavin. 2 6,7-Dimethyl-8-(D-ribityl)lumazine <=> Riboflavin + 5-Amino-6-(1-D-ribitylamino)uracil (R00066, EC 2.5.1.9). Catalysed by riboflavin synthase: GM21_1227.
Step 8: Riboflavin <=> FMN. ATP + Riboflavin <=> ADP + FMN (R00549, EC 2.7.1.26). Catalysed by riboflavin kinase / FMN adenylyltransferase: GM21_1627.
Step 9: FMN <=> FAD. ATP + FMN <=> Diphosphate + FAD (R00161, EC 2.7.7.2). Catalysed by riboflavin kinase / FMN adenylyltransferase: GM21_1627.

Reaction sequence 52
Step 1: ADP <=> dADP. dADP + Thioredoxin disulfide + H2O <=> Thioredoxin + ADP (R02017, EC 1.17.4.1). Catalysed by ribonucleoside-diphosphate reductase alpha chain: GM21_3073.
Step 2: dADP <=> dATP. ATP + dADP <=> ADP + dATP (R01137, EC 2.7.4.6). Catalysed by nucleoside-diphosphate kinase: GM21_2559.
Step 3: New starting compound: GDP <=> dGDP. dGDP + Thioredoxin disulfide + H2O <=> GDP + Thioredoxin (R02019, EC 1.17.4.1). Catalysed by ribonucleoside-diphosphate reductase alpha chain: GM21_3073.
Step 4: dGDP <=> dGTP. ATP + dGDP <=> ADP + dGTP (R01857, EC 2.7.4.6). Catalysed by nucleoside-diphosphate kinase: GM21_2559.
Step 5: New starting compound: CDP <=> dCDP. dCDP + Thioredoxin disulfide + H2O <=> Thioredoxin + CDP (R02024, EC 1.17.4.1). Catalysed by ribonucleoside-diphosphate reductase alpha chain: GM21_3073.
Step 6: dCDP <=> dCTP. ATP + dCDP <=> ADP + dCTP (R02326, EC 2.7.4.6). Catalysed by nucleoside-diphosphate kinase: GM21_2559.
Step 7: New starting compound: UDP <=> dUDP. dUDP + Thioredoxin disulfide + H2O <=> Thioredoxin + UDP (R02018, EC 1.17.4.1). Catalysed by ribonucleoside-diphosphate reductase alpha chain: GM21_3073.
Step 8: dUDP <=> dUTP. ATP + dUDP <=> ADP + dUTP (R02331, EC 2.7.4.6). Catalysed by nucleoside-diphosphate kinase: GM21_2559.

Reaction sequence 53 (genes listed for only part of it)
Step 1: D-Glyceraldehyde 3-phosphate + Pyruvate <=> 1-Deoxy-D-xylulose 5-phosphate. Pyruvate + D-Glyceraldehyde 3-phosphate <=> 1-Deoxy-D-xylulose 5-phosphate + CO2 (R05636, EC 2.2.1.7). Catalysed by 1-deoxy-D-xylulose-5-phosphate synthase: GM21_0883, GM21_3025.
Step 2: 1-Deoxy-D-xylulose 5-phosphate <=> 2-C-Methyl-D-erythritol 4-phosphate. 2-C-Methyl-D-erythritol 4-phosphate + NADP+ <=> 1-Deoxy-D-xylulose 5-phosphate + NADPH + H+ (R05688, EC 1.1.1.267). Catalysed by 1-deoxy-D-xylulose-5-phosphate reductoisomerase: GM21_1491.
Step 3: 2-C-Methyl-D-erythritol 4-phosphate <=> 4-(Cytidine 5'-diphospho)-2-C-methyl-D-erythritol. 2-C-Methyl-D-erythritol 4-phosphate + CTP <=> 4-(Cytidine 5'-diphospho)-2-C-methyl-D-erythritol + Diphosphate (R05633, EC 2.7.7.60). Catalysed by 2-C-methyl-D-erythritol 4-phosphate cytidylyltransferase: GM21_3880.
Step 4: 4-(Cytidine 5'-diphospho)-2-C-methyl-D-erythritol <=> 2-Phospho-4-(cytidine 5'-diphospho)-2-C-methyl-D-erythritol. 4-(Cytidine 5'-diphospho)-2-C-methyl-D-erythritol + ATP <=> 2-Phospho-4-(cytidine 5'-diphospho)-2-C-methyl-D-erythritol + ADP (R05634, EC 2.7.1.148). Catalysed by 4-diphosphocytidyl-2-C-methyl-D-erythritol kinase: GM21_1446.
Step 5: 2-Phospho-4-(cytidine 5'-diphospho)-2-C-methyl-D-erythritol <=> 2-C-Methyl-D-erythritol 2,4-cyclodiphosphate. 2-Phospho-4-(cytidine 5'-diphospho)-2-C-methyl-D-erythritol <=> 2-C-Methyl-D-erythritol 2,4-cyclodiphosphate + CMP (R05637, EC 4.6.1.12). Catalysed by 2-C-methyl-D-erythritol 2,4-cyclodiphosphate synthase: GM21_3881.
Step 6: 2-C-Methyl-D-erythritol 2,4-cyclodiphosphate <=> 1-Hydroxy-2-methyl-2-butenyl 4-diphosphate. 2-C-Methyl-D-erythritol 2,4-cyclodiphosphate + 2 Reduced ferredoxin <=> 1-Hydroxy-2-methyl-2-butenyl 4-diphosphate + H2O + 2 Oxidized ferredoxin (R08689, EC 1.17.7.1). Catalysed by (E)-4-hydroxy-3-methylbut-2-enyl-diphosphate synthase: GM21_1333. Alternatively: 1-Hydroxy-2-methyl-2-butenyl 4-diphosphate + H2O + Oxidized flavodoxin <=> 2-C-Methyl-D-erythritol 2,4-cyclodiphosphate + Reduced flavodoxin (R10859, EC 1.17.7.3). Catalysed by (E)-4-hydroxy-3-methylbut-2-enyl-diphosphate synthase: GM21_1333.
Step 7: 1-Hydroxy-2-methyl-2-butenyl 4-diphosphate <=> Isopentenyl diphosphate. 1-Hydroxy-2-methyl-2-butenyl 4-diphosphate + 2 Reduced ferredoxin + 2 H+ <=> Isopentenyl diphosphate + 2 Oxidized ferredoxin + H2O (R05884, EC 1.17.7.4). Catalysed by 4-hydroxy-3-methylbut-2-en-1-yl diphosphate reductase: GM21_0994.
Step 8: Isopentenyl diphosphate <=> Dimethylallyl diphosphate. Reaction R01123. No gene is listed for this step.

Reaction sequence 54
Step 1: L-Glutamyl-tRNA(Glu) <=> (S)-4-Amino-5-oxopentanoate. Reaction R04109 (GM21_0407), as in step 1 of reaction sequence 10.

This pathway is Metabolic pathways - Geobacter sp. M21.
KEGG pathway gem01100
